SRR9275458.asm1 (Gibbons-Lab/2021_microbiome_course_data): Transport, solvent extrusion
Organism: an organism or community that the file does not name
3 reactions and 2 genes.
The model file names no subsystems; reactions are grouped by the subsystem or pathway that their identifiers have in BiGG, VMH, KEGG or MetaCyc, so a group may be only a fragment of its pathway.

reaction | equation | compartment | EC | gene rule | PMID
CMtexabc: Chloramphenicol extrusion via ABC system | ATP [cytosol] + Chloramphenicol [cytosol] + H2O [cytosol] => ADP [cytosol] + Chloramphenicol [extracellular space] + H+ [cytosol] + Phosphate [cytosol] | several | - | k141_13_72 | -
FALDtpp2: Formaldehyde extrusion  pp | Formaldehyde [cytosol] + H+ [periplasm] => Formaldehyde [periplasm] + H+ [cytosol] | several | - | k141_25_219 | -
PEALtabc: Phenylethanol extrusiont via ABC system | ATP [cytosol] + H2O [cytosol] + Phenylethyl alcohol [cytosol] => ADP [cytosol] + H+ [cytosol] + Phenylethyl alcohol [extracellular space] + Phosphate [cytosol] | several | - | k141_13_72 | -

Genes: k141_13_72, k141_25_219